Path2Models BMID000000141742: Glycerolipid metabolism
Organism: Escherichia coli O157:H7 (strain EC4115 / EHEC)
12 reactions and 22 genes.
The model assigns no subsystems; reactions are grouped by the KEGG pathway of their KEGG reaction, so a group may be only a fragment of its pathway. Arrows are two-way because the pipeline did not curate directions.

1. ATP:(R)-glycerate 3-phosphotransferase (MNXR2756_i), EC 2.7.1.31
   H(+) + 3-phospho-D-glycerate + ADP <-> D-glycerate + ATP  (intracellular)
   Genes: ECH74115_0615 or ECH74115_4436 or MetaCyc_GHOB_611_MONOMER or MetaCyc_GHOB_4421_MONOMER

2. Digalactosyl-diacylglycerol galactohydrolase (MNXR36039_i), EC 3.2.1.22
   3-[alpha-D-galactosyl-(1->6)-beta-D-galactosyl]-1,2-diacyl-sn-glycerol + H2O <-> D-galactopyranose + 1,2-diacyl-3-beta-D-galactosyl-sn-glycerol  (intracellular)
   Genes: ECH74115_5633

3. ATP:glycerone phosphotransferase (MNXR1537_i), EC 2.7.1.29
   H(+) + ADP + glycerone phosphate <-> ATP + glycerone  (intracellular)

4. glycerol:NAD+ 2-oxidoreductase (MNXR2755_i), EC 1.1.1.1, 1.1.1.14, 1.1.1.287, 1.1.1.6, 1.1.99.22
   H(+) + NADH(2-) + glycerone <-> NAD(+) + alditol  (intracellular)
   Genes: ECH74115_5406 or MetaCyc_GHOB_5385_MONOMER

5. ATP:glycerol 3-phosphotransferase (MNXR2771_i), EC 2.7.1.30
   H(+) + sn-glycerol 3-phosphate(2-) + ADP <-> ATP + alditol  (intracellular)
   Genes: ECH74115_5381 or MetaCyc_GHOB_5360_MONOMER

6. glycerol:NADP+ 2-oxidoreductase (glycerone-forming) (MNXR6857_i), EC 1.1.1.-, 1.1.1.156
   H(+) + glycerone + NADPH <-> NADP(+) + alditol  (intracellular)
   Genes: ECH74115_5406

7. sn-glycerol-3-phosphate phosphohydrolase (MNXR2452_i), EC 3.1.3.21
   H2O + sn-glycerol 3-phosphate(2-) <-> alditol + phosphate  (intracellular)
   Genes: ECH74115_5381

8. acyl-CoA:1-acyl-sn-glycerol-3-phosphate 2-O-acyltransferase (MNXR7806_i), EC 2.3.1.51
   a 1,2-diacylglycerol-3-phosphate + CoA <-> 1-acyl-sn-glycerol 3-phosphate + acyl-CoA  (intracellular)
   Genes: ECH74115_4329 or MetaCyc_GHOB_4316_MONOMER

9. acyl-CoA:sn-glycerol-3-phosphate 1-O-acyltransferase (MNXR6027_i), EC 2.3.1.15
   CoA + 1-acyl-sn-glycerol 3-phosphate <-> acyl-CoA + sn-glycerol 3-phosphate(2-)  (intracellular)
   Genes: ECH74115_1469 or ECH74115_4371 or ECH74115_5522 or MetaCyc_GHOB_1465_MONOMER or MetaCyc_GHOB_4357_MONOMER or MetaCyc_GHOB_5496_MONOMER

10. Phosphatidylglycerol:membrane-derived-oligosaccharide-D-glucose glycerophosphotransferase (MNXR59776_i), EC 2.7.8.20
   Diglucosyl-diacylglycerol + sn-glycerol 3-phosphate(2-) <-> Glycerophosphoglycoglycerolipid + 1,2-diacyl-sn-glycerol  (intracellular)
   Genes: ECH74115_5872

11. ATP:1,2-diacylglycerol 3-phosphotransferase (MNXR1417_i), EC 2.7.1.107
   H(+) + a 1,2-diacylglycerol-3-phosphate + ADP <-> ATP + 1,2-diacyl-sn-glycerol  (intracellular)
   Genes: ECH74115_1317 or ECH74115_5523 or MetaCyc_GHOB_1313_MONOMER or MetaCyc_GHOB_5497_MONOMER

12. 1,2-diacyl-sn-glycerol 3-phosphate phosphohydrolase (MNXR4097_i), EC 3.1.3.4, 3.1.3.81
   1,2-diacyl-sn-glycerol + phosphate <-> a 1,2-diacylglycerol-3-phosphate + H2O  (intracellular)
   Genes: ECH74115_1317 or ECH74115_5523

Genes: ECH74115_0615, ECH74115_4436, MetaCyc_GHOB_611_MONOMER, MetaCyc_GHOB_4421_MONOMER, ECH74115_4329, MetaCyc_GHOB_4316_MONOMER, ECH74115_1469, ECH74115_4371, ECH74115_5522, MetaCyc_GHOB_1465_MONOMER, MetaCyc_GHOB_4357_MONOMER, MetaCyc_GHOB_5496_MONOMER, ECH74115_5381, MetaCyc_GHOB_5360_MONOMER, ECH74115_5406, MetaCyc_GHOB_5385_MONOMER, ECH74115_5633, ECH74115_5872, ECH74115_1317, ECH74115_5523, MetaCyc_GHOB_1313_MONOMER, MetaCyc_GHOB_5497_MONOMER